AGORA2 Cutibacterium acnes 6609: Pentose phosphate pathway
Organism: Cutibacterium acnes 6609
21 reactions and 30 genes.

1. arabinose isomerase, EC 5.3.1.3
   D-Arabinose <=> D-ribulose  (cytosol)

2. D-Ribulokinase, EC 2.7.1.47
   ATP + D-ribulose => ADP + proton + D-ribulose 5-phosphate(2-)  (cytosol)

3. Ribulose 5-Phosphate 3-Epimerase, EC 5.1.3.1
   D-ribulose 5-phosphate(2-) <=> D-xylulose 5-phosphate(2-)  (cytosol)
   Genes: TIB1ST10_RS06050 or WP_002531363.1

4. D-xylulose-5-phosphate:thiamin diphosphate glycolaldehydetransferase
   proton + Thiamine diphosphate + D-xylulose 5-phosphate(2-) <=> alpha,beta-Dihydroxyethyl-ThDP + Glyceraldehyde 3-phosphate  (cytosol)
   Genes: WP_041445600.1

5. 2-Deoxy-D-ribose-5-phosphate acetaldehyde-lyase, EC 4.1.2.4
   2-deoxy-D-ribose 5-phosphate(2-) <=> Acetaldehyde + Glyceraldehyde 3-phosphate  (cytosol)
   Genes: TIB1ST10_RS10295 or TIB1ST10_RS06130

6. 2-dehydro-3-deoxy-D-gluconate-6-phosphate, EC 4.1.2.14
   2-Dehydro-3-deoxy-D-gluconate 6-phosphate <=> Glyceraldehyde 3-phosphate + Pyruvate  (cytosol)
   Genes: 1031709.3.2241_1.peg or 1031709.3.389_1.peg

7. Transaldolase, EC 2.2.1.2
   Glyceraldehyde 3-phosphate + Sedoheptulose 7-phosphate <=> D-Erythrose 4-phosphate + D-Fructose 6-phosphate  (cytosol)
   Genes: 1031709.3.479_41.peg

8. Sedoheptulose 1,7-bisphosphate D-glyceraldehyde-3-phosphate-lyase, EC 4.1.2.13
   Sedoheptulose 1,7-bisphosphate <=> Dihydroxyacetone phosphate + D-Erythrose 4-phosphate  (cytosol)
   Genes: TIB1ST10_RS10135 or TIB1ST10_RS10195

9. Transketolase, EC 2.2.1.1
   D-Erythrose 4-phosphate + D-xylulose 5-phosphate(2-) <=> D-Fructose 6-phosphate + Glyceraldehyde 3-phosphate  (cytosol)
   Genes: 1031709.3.2439_42.peg

10. Transketolase, EC 2.2.1.1
   alpha-D-Ribose 5-phosphate + D-xylulose 5-phosphate(2-) <=> Glyceraldehyde 3-phosphate + Sedoheptulose 7-phosphate  (cytosol)
   Genes: 1031709.3.2439_42.peg

11. ATPSedoheptulose 7-phosphate 1-phosphotransferase, EC 2.7.1.11
   ATP + Sedoheptulose 7-phosphate => ADP + proton + Sedoheptulose 1,7-bisphosphate  (cytosol)
   Genes: TIB1ST10_RS00455 or WP_002519750.1 or WP_011183599.1

12. Ribose-5-Phosphate Isomerase, EC 5.3.1.6
   alpha-D-Ribose 5-phosphate <=> D-ribulose 5-phosphate(2-)  (cytosol)
   Genes: 1031709.3.1716_40.peg

13. Deoxyribokinase, EC 2.7.1.15
   ATP + 2-deoxy-D-ribose => 2-deoxy-D-ribose 5-phosphate(2-) + ADP + proton  (cytosol)
   Genes: TIB1ST10_RS00090 or WP_002516803.1 or WP_002515739.1 or TIB1ST10_RS06115

14. glucose 6-phosphate dehydrogenase
   D-Glucose 6-phosphate + Nicotinamide adenine dinucleotide phosphate => 6-phospho-D-glucono-1,5-lactone + proton + Nicotinamide adenine dinucleotide phosphate - reduced  (cytosol)
   Genes: TIB1ST10_RS07905 or WP_002514378.1

15. 6-Phosphogluconolactonase, EC 3.1.1.31
   6-phospho-D-glucono-1,5-lactone + Water => 6-Phospho-D-gluconate + proton  (cytosol)
   Genes: 1031709.3.1656_31.peg

16. Phosphogluconate Dehydrogenase, EC 1.1.1.351, 1.1.1.44
   6-Phospho-D-gluconate + Nicotinamide adenine dinucleotide phosphate => Carbon dioxide + Nicotinamide adenine dinucleotide phosphate - reduced + D-ribulose 5-phosphate(2-)  (cytosol)
   Genes: 1031709.3.1722_18.peg

17. ATP:Sedoheptulose 1-Phosphotransferase, EC 2.7.1.3
   Sedoheptulose + ATP <=> Sedoheptulose 1-phosphate + ADP + proton  (cytosol)
   Genes: TIB1ST10_RS09100

18. Ribokinase, EC 2.7.1.15
   ATP + D-ribose => ADP + proton + alpha-D-Ribose 5-phosphate  (cytosol)
   Genes: TIB1ST10_RS00090 or WP_002515739.1 or TIB1ST10_RS06115 or WP_002516803.1

19. Phosphoribosylpyrophosphate Synthetase, EC 2.7.6.1
   ATP + alpha-D-Ribose 5-phosphate <=> AMP + proton + 5-Phospho-alpha-D-ribose 1-diphosphate  (cytosol)
   Genes: WP_002513271.1 or TIB1ST10_RS02715

20. L-ribulokinase (L-ribulose), EC 2.7.1.16
   ATP + L-Ribulose => ADP + proton + L-Ribulose 5-phosphate  (cytosol)
   Genes: TIB1ST10_RS11735 or TIB1ST10_RS11745 or WP_002519768.1

21. Xylulokinase, EC 2.7.1.17
   ATP + D-xylulose => ADP + proton + D-xylulose 5-phosphate(2-)  (cytosol)
   Genes: WP_002512668.1